One subsystem of AGORA2 Escherichia coli 2871950, a genome-scale metabolic model of Escherichia coli 2871950, version 2.01: 3 reactions and 2 genes.

1. 6, 7-Dihydropteridine Reductase, EC 1.5.1.34
   6,7-dihydrobiopterin + H+ + NADH → NAD+ + 5,6,7,8-tetrahydrobiopterin  (cytosol)
   Genes: EC2871950_RS02775
   MetaNetX MNXR97436

2. GTP Cyclohydrolase I, EC 3.5.4.16
   GTP + H2O → 7,8-dihydroneopterin 3-triphosphate(4-) + Formate + H+  (cytosol)
   Genes: 1116032.3.2384_1.peg
   Rhea 17476; KEGG R00424; MetaNetX MNXR100453

3. NADPH:6, 7-Dihydropteridine Oxidoreductase Ec:1.5.1.34
   6,7-dihydrobiopterin + H+ + NADPH → NADP+ + 5,6,7,8-tetrahydrobiopterin  (cytosol)
   Genes: EC2871950_RS02775
   MetaNetX MNXR105334

Subsystem: Tetrahydrobiopterin metabolism